Organism: Homo sapiens
Category: Metabolic

Summary:
A triglyceride (TG, triacylglycerol, TAG, or triacylglyceride) is an ester derived from glycerol and three fatty acids. Triglycerides are the main constituents of body fat in humans and other animals, as well as vegetable fat. They are also present in the blood to enable the bidirectional transference of adipose fat and blood glucose from the liver, and are a major component of human skin oils. (Wikipedia) De novo biosynthesis of triglycerides is also known as the phosphatidic acid pathway, and it is mainly associated with the liver and adipose tissue. All membrane-localized enzymes are coloured dark green in the image. First, dihydroxyacetone phosphate (or glycerone phosphate) from glycolysis is used by the cytosolic enzyme glycerol-3-phosphate dehydrogenase [NAD(+)] to synthesize sn-glycerol 3-phosphate. Second, the mitochondrial outer membrane enzyme glycerol-3-phosphate acyltransferase esterifies an acyl-group to the sn-1 position of sn-glycerol 3-phosphate to form 1-acyl-sn-glycerol 3-phosphate (lysophosphatidic acid or LPA). The next three steps are localized to the endoplasmic reticulum membrane. The enzyme 1-acyl-sn-glycerol-3-phosphate acyltransferase converts LPA into phosphatidic acid (1,2-diacyl-sn-glycerol 3-phosphate) by esterifying an acyl-group to the sn-2 position of the glycerol backbone. Next, magnesium-dependent phosphatidate phosphatase catalyzes the conversion of phosphatidic acid into diacylglycerol. Last, the enzyme diacylglycerol O-acyltransferase synthesizes triacylglycerol from diacylglycerol and a fatty acyl-CoA.

Proteins:
Glycerol-3-phosphate acyltransferase 1, mitochondrial (GPAM, Q9HCL2); Glycerol-3-phosphate dehydrogenase [NAD(+)], cytoplasmic (GPD1, P21695); 1-acyl-sn-glycerol-3-phosphate acyltransferase alpha (AGPAT1, Q99943); Diacylglycerol O-acyltransferase 1 (DGAT1, O75907); Phosphatidate phosphatase LPIN1 (LPIN1, Q14693)

Metabolites:
Anteisoheneicosanoyl-CoA; Coenzyme A; DG(a-21:0/i-18:0/0:0); Dihydroxyacetone phosphate; Glycerol 3-phosphate; Hydrogen Ion; Isononadecanoyl-CoA; Isooctadecanoyl-CoA; LPA(a-21:0/0:0); NAD; NADH; PA(a-21:0/i-18:0); Phosphate; TG(a-21:0/i-18:0/i-19:0); Water

Reactions:
1. NADH + Dihydroxyacetone phosphate + Hydrogen Ion => NAD + Glycerol 3-phosphate; enzyme: Glycerol-3-phosphate dehydrogenase [NAD(+)], cytoplasmic (GPD1)
2. Anteisoheneicosanoyl-CoA + Glycerol 3-phosphate => Coenzyme A + LPA(a-21:0/0:0); enzyme: Glycerol-3-phosphate acyltransferase 1, mitochondrial (GPAM)
3. Isooctadecanoyl-CoA + LPA(a-21:0/0:0) => Coenzyme A + PA(a-21:0/i-18:0); enzyme: 1-acyl-sn-glycerol-3-phosphate acyltransferase alpha (AGPAT1)
4. PA(a-21:0/i-18:0) + Water => DG(a-21:0/i-18:0/0:0) + Phosphate; enzyme: Phosphatidate phosphatase LPIN1 (LPIN1)
5. DG(a-21:0/i-18:0/0:0) + Isononadecanoyl-CoA => Coenzyme A + TG(a-21:0/i-18:0/i-19:0); enzyme: Diacylglycerol O-acyltransferase 1 (DGAT1)

Linked pathways:
Glycolysis via Dihydroxyacetone phosphate

References:
PMID 18238778, PMID 21873652, PMID 16214399, PMID 8944226, PMID 24549054, PMID 7772607, PMID 14702039, PMID 17974005

Pathway: De Novo Triacylglycerol Biosynthesis TG(a-21:0/i-18:0/i-19:0) (SMP0038585, PW039489)